One subsystem of Serinicoccus-marinus (paromita98/RECONSTRUCTION-OF-GENOME-SCALE-METABOLIC-MODEL), a genome-scale metabolic model of Serinicoccus marinus: 6 reactions.

reaction | equation | compartment | EC | gene rule | PMID
CTP:choline-phosphate cytidylyltransferase | CTP + Phosphocholine <=> PPi + CDPcholine | cytosol | 2.7.7.15 | - | -
CDP-choline:1,2-diacyl-sn-glycerol cholinephosphotransferase | CDPcholine + 1,2-Diacyl-sn-glycerol => H+ + CMP + Lecithin | cytosol | 2.7.8.2, 2.7.8.16 | - | -
CDP-choline:1-alkyl-2-acetylglycerol cholinephosphotransferase | CDPcholine + 1-Alkyl-2-acetyl-sn-glycerol <=> H+ + CMP + 2-Acetyl-1-alkyl-sn-glycero-3-phosphocholine | cytosol | 2.7.8.2, 2.7.8.16 | - | -
rxn07266 | CDPcholine + 1-Alkyl-2-acylglycerol <=> H+ + CMP + 1-Radyl-2-acyl-sn-glycero-3-phosphocholine | cytosol | 2.7.8.2, 2.7.8.16 | - | -
CTP:choline-phosphate cytidylyltransferase | CTP + 2-Trimethylaminoethylphosphonate <=> PPi + CMP-2-trimethylaminoethylphosphonate | cytosol | 2.7.7.15 | - | -
CMP-N-trimethyl-2-aminoethylphosphonate:1,2-diacylglycerol cholinephosphotransferase | CMP-2-trimethylaminoethylphosphonate + 1,2-Diacyl-sn-glycerol <=> H+ + CMP + Diacylglyceryl-2-trimethylaminoethylphosphonate | cytosol | 2.7.8.2, 2.7.8.16 | - | -

Subsystem: plasmalogen biosynthesis I (aerobic)